AGORA2 Escherichia coli HM26: Lysine metabolism
Organism: Escherichia coli HM26
22 reactions and 25 genes.

reaction | equation | compartment | EC | gene rule | PMID
Lysine biosynthesis AAA pathway 2/AcetylCoA to Lysine | N2-Acetyl-L-aminoadipyl-delta-phosphate + NADPH -> N2-Acetyl-L-aminoadipate semialdehyde + NADP+ + phosphate | cytosol | - | WP_000799961.1 or WP_001289165.1 or HM26_RS09660 | -
N2-(D-1-carboxylethyl)-L-lysine:NADP+ oxidoreductase (L-lysine-forming) | H2O + Lysopine + NADP+ <-> H+ + L-lysine + NADPH + Pyruvate | cytosol | - | WP_001550713.1 or HM26_RS18800 | -
Formation of Homocitrulline | Carbamoyl phosphate + L-lysine <-> H+ + Homocitrulline + phosphate | cytosol | - | WP_001595543.1 | -
Lysine 2,3-aminomutase (EC 5.4.3.2) | L-lysine <-> (3S)-3,6-Diaminohexanoate | cytosol | 5.4.3.2 | HM26_RS17375 | -
lysine decarboxylase | H+ + L-lysine -> 1,5-Diaminopentane + CO2 | cytosol | 4.1.1.18 | (WP_001550466.1 or WP_001295380.1) or HM26_RS13905 or HM26_RS01965 | -
Cadaverine aminotranferase | 1,5-Diaminopentane + 2-Oxoglutarate -> L-glutamate + H2O + H+ + Piperideine | cytosol | - | - | -
5-aminopentanoate:2-oxoglutarate aminotransferase | 5-Aminopentanoate + 2-Oxoglutarate <-> L-glutamate + 5-Oxopentanoate | cytosol | 2.6.1.48 | - | -
succinyldiaminopimelate transaminase | 2-Oxoglutarate + N-Succinyl-LL-2,6-diaminoheptanedioate <-> L-glutamate + N-Succinyl-2-L-amino-6-oxoheptanedioate | cytosol | 2.6.1.17 | 1308540.3.1985_8.peg | -
glutarate-semialdehyde:NAD+ oxidoreductase | H2O + NAD+ + 5-Oxopentanoate <-> Glutarate + 2 H+ + NADH | cytosol | 1.2.1.20 | - | -
glutaryl-CoA synthetase | ATP + CoA + Glutarate -> ADP + glutaryl-CoA(5-) + phosphate | cytosol | 6.2.1.6 | - | -
Piperideine dehydrogenase | 2 H2O + NAD+ + Piperideine -> 5-Aminopentanoate + H+ + NADH | cytosol | 1.5.1 | - | -
Lysine racemase | L-lysine <-> D-lysine | cytosol | - | HM26_RS14000 or HM26_RS06590 | -
D-2,6-Diaminohexanoic acid 5,6-aminomutase | D-lysine <-> 2,5-Diaminohexanoate | cytosol | - | WP_000045291.1 | -
4-hydroxy-tetrahydrodipicolinate synthase | L-Aspartate 4-semialdehyde + Pyruvate <-> 4-hydroxy-tetrahydrodipicolinate + H2O + H+ | cytosol | - | 1308540.3.1420.peg | -
4-hydroxy-tetrahydrodipicolinate reductase | 4-hydroxy-tetrahydrodipicolinate + H+ + NADH <-> H2O + NAD+ + 2,3,4,5-Tetrahydrodipicolinate | cytosol | - | 1308540.3.235.peg | -
tetrahydrodipicolinate succinylase | H2O + Succinyl-CoA + 2,3,4,5-Tetrahydrodipicolinate -> CoA + N-Succinyl-2-L-amino-6-oxoheptanedioate | cytosol | 2.3.1.117 | 1308540.3.377.peg | -
N-acetyl-L,L-diaminopimelate deacetylase | H2O + N6-Acetyl-LL-2,6-diaminoheptanedioate <-> LL-2,6-Diaminoheptanedioate + Acetate | cytosol | 3.5.1.47 | 1308540.3.2803_17.peg | -
diaminopimelate epimerase | LL-2,6-Diaminoheptanedioate <-> meso-2,6-Diaminoheptanedioate | cytosol | 5.1.1.7 | HM26_RS14200 or WP_001160658.1 | -
diaminopimelate decarboxylase | meso-2,6-Diaminoheptanedioate + H+ -> CO2 + L-lysine | cytosol | 4.1.1.20 | 1308540.3.1052_21.peg or 1308540.3.2787_22.peg | -
HMR 6975 | S-Adenosyl-L-methionine + Peptidyl-L-lysine -> Protein N6-Methyl-L-Lysine + S-Adenosyl-L-homocysteine | cytosol | 2.1.1.43 | HM26_RS04905 | -
S-Adenosyl-L-Methionine:Cytochrome-C-L-Lysine N6-Methyltransferase | Protein N6-Methyl-L-Lysine + S-Adenosyl-L-methionine -> Protein N6,N6-dimethyl-L-lysine + S-Adenosyl-L-homocysteine | cytosol | 2.1.1.43 | HM26_RS04905 | -
succinyl-diaminopimelate desuccinylase | H2O + N-Succinyl-LL-2,6-diaminoheptanedioate -> LL-2,6-Diaminoheptanedioate + Succinate | cytosol | 3.5.1.18 | 1308540.3.1413.peg | -

Genes: 1308540.3.235.peg, 1308540.3.1420.peg, WP_000799961.1, WP_001289165.1, HM26_RS09660, WP_001550713.1, HM26_RS18800, WP_000045291.1, 1308540.3.2803_17.peg, 1308540.3.1052_21.peg, 1308540.3.2787_22.peg, HM26_RS14200, WP_001160658.1, WP_001595543.1, HM26_RS04905, HM26_RS17375, WP_001550466.1, WP_001295380.1, HM26_RS13905, HM26_RS01965, HM26_RS14000, HM26_RS06590, 1308540.3.1413.peg, 1308540.3.1985_8.peg, 1308540.3.377.peg